A KEGG organism pathway
Organism: Pseudarthrobacter sp. NIBRBAC000502770 (Prokaryotes > Bacteria > Actinomycetota > Pseudarthrobacter)
Projected from a reference pathway through KEGG orthologs, so not all of it need apply to this organism.
Only part of this genome's gene assignments is listed here.

Reactions
- 5-Methyltetrahydrofolate <=> Tetrahydrofolate. 5-Methyltetrahydrofolate + L-Homocysteine <=> Tetrahydrofolate + L-Methionine (R00946, EC 2.1.1.13). Catalysed by 5-methyltetrahydrofolate--homocysteine methyltransferase: metH (NIBR502770_16685).
- 5,10-Methylenetetrahydrofolate <=> Dihydrofolate. dUMP + 5,10-Methylenetetrahydrofolate <=> Dihydrofolate + dTMP (R02101, EC 2.1.1.45). Catalysed by thymidylate synthase: NIBR502770_12640.
- 10-Formyltetrahydrofolate <=> Tetrahydrofolate. 10-Formyltetrahydrofolate + 1-(5'-Phosphoribosyl)-5-amino-4-imidazolecarboxamide <=> Tetrahydrofolate + 1-(5'-Phosphoribosyl)-5-formamido-4-imidazolecarboxamide (R04560, EC 2.1.2.3). Catalysed by phosphoribosylaminoimidazolecarboxamide formyltransferase / IMP cyclohydrolase: purH (NIBR502770_03050).

Other genes on the map
- lpdA (NIBR502770_05410): dihydrolipoyl dehydrogenase [K00382; EC 1.8.1.4]

This pathway is One carbon pool by folate - Pseudarthrobacter sp. NIBRBAC000502770.
KEGG pathway psnb00670
Class: Metabolism > Metabolism of cofactors and vitamins
